# Cardiolipin Biosynthesis CL(14:1(11Z)/15:0/15:0/18:1(11Z)) (SMP0008831, PW009689)

Organism: Saccharomyces cerevisiae
Category: Metabolite Pathway / Metabolic

## Description
The biosynthesis of cardiolipin (CL) begins in the endoplasmic reticulum. Glycerone phosphate interacts with an NADPH resulting in the release of NADP and glycerol 3-phosphate. Glycerol 3-phosphate reacts with glycerol-3-phosphate O-acyltransferase resulting in the release of 1-acyl-sn-glycerol 3-phosphate (lysophosphatidic acid or LysoPA). The resulting compound reacts with an acyl-CoA via lysophosphatidate acyltransferase, resulting in the release of a phosphatidic acid (PA or 1,2-diacyl-sn-glycerol 3-phosphate). Phosphatidic acid is transported to the mitochondrial outer membrane. Once in, it gets transported into the mitochondrial inner membrane. The phosphatidic acid reacts with cytidine triphosphate through a phosphatidate cytidyltransferase resulting in the release of a CDP-diacylglycerol (CDP-DG). The resulting compound reacts with a glycerol 3-phosphate through a CDP-diacylglycerol-glycerol-3-phosphate 3-phosphatidyltransferase resulting in the release of cytidine monophosphate and phosphatidylglycerophosphate (PGP). PGP reacts with phosphatidylglycerophosphatase GEP4 resulting in the release of phosphatidylglycerol (PG). PG reacts with a CDP-DG through a cardiolipin synthase resulting in the release of CL and cytidine monophosphate. Cardiolipin remodelling begins with the removal of an acyl chain to form 1-monolysocardiolipin (1-MLCL) via the lipase Cld1p. This is followed by the enzyme Taz1p transferring an acyl chain from a phospholipid (e.g. phosphatidylcholine) to reform cardiolipin.

## Proteins
Glycerol-3-phosphate O-acyltransferase 2 (GPT2, P36148); Glycerol-3-phosphate O-acyltransferase 1 (SCT1, P32784); acyl-CoA:lyso-phospholipid acyltransferase (ALE1, Q08548); Probable 1-acyl-sn-glycerol-3-phosphate acyltransferase (SLC1, P33333); Lipase 4 (TGL4, P36165); Lysophosphatidic acid:oleoyl-CoA acyltransferase 1 (LOA1, Q06508); Lipase 5 (TGL5, Q12043); CDP-diacylglycerol--glycerol-3-phosphate 3-phosphatidyltransferase (PGS1, P25578); Phosphatidate cytidylyltransferase, mitochondrial (TAM41, P53230); Phosphatidylglycerophosphatase GEP4, mitochondrial (GEP4, P38812); Protein UPS1, mitochondrial (UPS1, Q05776); Mitochondrial distribution and morphology protein 34 (MDM34, P53083); Phosphatidate cytidylyltransferase (CDS1, P38221); Mitochondrial distribution and morphology protein 35 (MDM35, O60200); Maintenance of mitochondrial morphology protein 1 (MMM1, P41800); Mitochondrial distribution and morphology protein 10 (MDM10, P18409); Mitochondrial distribution and morphology protein 12 (MDM12, Q92328); Cardiolipin synthase (CMP-forming) (CRD1, Q07560); lipase Cldp1 (CENPK1137D_3078, N1P9W4); transacylase Taz1p (CENPK1137D_1833, N1NWI7)

## Metabolites
(2E)-Hexadecenoyl-CoA; 1-MLCL(0:0/16:0/16:0/16:0); 1-palmitoylglycerol 3-phosphate; 2-MLCL(16:0/16:0/16:0/0:0); CDP-DG(14:1(11Z)/15:0); CDP-DG(15:0/18:1(11Z)); CL(14:1(11Z)/15:0/15:0/18:1(11Z)); Coenzyme A; Cytidine monophosphate; Cytidine triphosphate; Glycerol 3-phosphate; Glycerone phosphate; Hydrogen Ion; NADP; NADPH; PA(14:1(11Z)/15:0); PG(16:0/16:0); PGP(16:0/16:0); Palmityl-CoA; Phosphate; Pyrophosphate; Water

## Reactions
1. Hydrogen Ion + Glycerone phosphate + NADPH => NADP + Glycerol 3-phosphate
2. (2E)-Hexadecenoyl-CoA + Glycerol 3-phosphate => Coenzyme A + 1-palmitoylglycerol 3-phosphate; enzyme: Glycerol-3-phosphate O-acyltransferase (GPT2, SCT1)
3. Palmityl-CoA + 1-palmitoylglycerol 3-phosphate => Coenzyme A + PA(14:1(11Z)/15:0); enzyme: oleoyl-CoA: lysophosphatidate acyltransferase (LOA1, ALE1, TGL4, SLC1, TGL5)
4. Transport: PA(14:1(11Z)/15:0) [Mitochondrial Outer Membrane] => PA(14:1(11Z)/15:0) [Inner Membrane]; transporter: Ups1/Mdm35p heterodimer (UPS1, MDM35)
5. Transport: PA(14:1(11Z)/15:0) [Endoplasmic Reticulum] => PA(14:1(11Z)/15:0) [Mitochondrial Outer Membrane]; transporter: ERMES COMPLEX (MMM1, MDM12, MDM10, MDM34)
6. Cytidine triphosphate + Hydrogen Ion + PA(14:1(11Z)/15:0) => CDP-DG(14:1(11Z)/15:0) + Pyrophosphate; enzyme: Phosphatidate cytidylyltransferase (CDS1, TAM41); EC 2.7.7.41
7. CDP-DG(14:1(11Z)/15:0) + Glycerol 3-phosphate => Cytidine monophosphate + PGP(16:0/16:0) + Hydrogen Ion; enzyme: CDP-diacylglycerol--glycerol-3-phosphate 3-phosphatidyltransferase (PGS1); EC 2.7.8.5
8. Water + PGP(16:0/16:0) => PG(16:0/16:0) + Phosphate; enzyme: Phosphatidylglycerophosphatase GEP4, mitochondrial (GEP4); EC 3.1.3.27
9. PG(16:0/16:0) + CDP-DG(15:0/18:1(11Z)) => Cytidine monophosphate + Hydrogen Ion + CL(14:1(11Z)/15:0/15:0/18:1(11Z)); enzyme: Cardiolipin synthase (CMP-forming) (CRD1); EC 2.7.8.41
10. CL(14:1(11Z)/15:0/15:0/18:1(11Z)) => CL(14:1(11Z)/15:0/15:0/18:1(11Z)) (the change is not specified)
11. CL(14:1(11Z)/15:0/15:0/18:1(11Z)) => 1-MLCL(0:0/16:0/16:0/16:0); enzyme: lipase Cldp1 (CENPK1137D_3078)
12. 1-MLCL(0:0/16:0/16:0/16:0) => 2-MLCL(16:0/16:0/16:0/0:0)
13. 2-MLCL(16:0/16:0/16:0/0:0) => 2-MLCL(16:0/16:0/16:0/0:0) (the change is not specified)
14. 2-MLCL(16:0/16:0/16:0/0:0) => CL(14:1(11Z)/15:0/15:0/18:1(11Z)); enzyme: transacylase Taz1p (CENPK1137D_1833)

## References
PMID 8196651, PMID 7961476, PMID 15210723, PMID 7476212, PMID 8789261, PMID 9169874, PMID 11544256, PMID 8196765, PMID 24374639, PMID 7608137, PMID 1332308, PMID 8972579, PMID 8203164